AGORA2 Salmonella enterica subsp enterica serovar Agona str 69 H 06: Glutathione metabolism
Organism: Salmonella enterica subsp enterica serovar Agona str 69 H 06
13 reactions and 24 genes.

1. Alanyl Aminopeptidase (Cys-Gly), EC 3.4.11.1, 3.4.11.2, 3.4.11.23, 3.4.13.-, 3.4.13.18
   L-cysteinylglycine + H2O -> L-cysteine + Glycine  (cytosol)
   Genes: (SA69_RS27585 or WP_001018214.1) or SA69_RS26845 or SA69_RS12925 or SA69_RS08060 or SA69_RS17675 or (SA69_RS20115 or WP_000133541.1) or (SA69_RS23335 or SA69_RS17675)

2. Gamma-Glutamylcysteine Synthetase, EC 6.3.2.2
   ATP + L-cysteine + L-glutamate -> ADP + gamma-L-Glutamyl-L-cysteine + H+ + phosphate  (cytosol)
   Genes: SA69_RS10505 or WP_001196911.1 or WP_000611821.1

3. Glutathione Synthetase, EC 6.3.2.3
   ATP + gamma-L-Glutamyl-L-cysteine + Glycine -> ADP + Reduced glutathione + H+ + phosphate  (cytosol)
   Genes: SA69_RS07525 or WP_000593248.1

4. Glutathione: 15-HPETE oxidoreductase
   15(S)-HPETE(1-) + 2 Reduced glutathione <-> Oxidized glutathione + H2O + (15S)-15-Hydroxy-5,8,11-cis-13-trans-eicosatetraenoate  (cytosol)
   Genes: WP_001181566.1 or SA69_RS14130

5. glutathione disulfide reductase, EC 1.8.1.7
   2 Reduced glutathione + NADP+ <-> Oxidized glutathione + H+ + NADPH  (cytosol)
   Genes: SA69_RS11555

6. Glutathione Peroxidase, EC 1.11.1.9
   2 Reduced glutathione + Hydrogen peroxide -> Oxidized glutathione + 2 H2O  (cytosol)
   Genes: (SA69_RS14130 or WP_001181566.1) or (SA69_RS14130 or WP_001181566.1)

7. Glutathione:poly(4-glutamyl-cysteinyl)glycine 4-glutamylcysteinyltransferase
   (gamma-Glutamylcysteine)n-glycine + Reduced glutathione <-> [Glu(-Cys)]n+1-Gly + Glycine  (cytosol)
   Genes: WP_000805111.1

8. (5-L-Glutamyl)-L-Amino-Acid 5-Glutamyltransferase (Cyclizing), EC 2.3.2.4
   gamma-L-Glutamyl-L-cysteine -> 5-oxoprolinate + L-cysteine  (cytosol)
   Genes: WP_001219167.1

9. 5-Oxoproline Amidohydrolase (ATP-Hydrolysing) (Ir), EC 3.5.2.9
   5-oxoprolinate + ATP + 2 H2O -> ADP + L-glutamate + H+ + phosphate  (cytosol)
   Genes: WP_006760489.1 or SA69_RS07445

10. (5-Glutamyl)-peptide:amino-acid 5-glutamyltransferase, EC 2.3.2.2
   L-3-Cyanoalanine + L-glutamate + H+ <-> gamma-Glutamyl-beta-cyanoalanine + H2O  (cytosol)
   Genes: SA69_RS11340

11. (5-Glutamyl)-peptide:amino-acid 5-glutamyltransferase, EC 2.3.2.2
   L-3-Cyanoalanine + L-glutamate + 2 H+ -> gamma-Glutamyl-3-aminopropiononitrile + CO2 + H2O  (cytosol)
   Genes: SA69_RS11340

12. Gamma-glutamyltransferase, EC 2.3.2.2
   L-cysteinylglycine + L-glutamate -> Reduced glutathione + H2O  (cytosol)
   Genes: SA69_RS11340

13. trypanothione:hydroperoxide oxidoreductase
   N1,N8-Bis(glutathionyl)spermidine + Hydroperoxide <-> H2O + ROH + Trypanothione disulfide  (cytosol)
   Genes: WP_000152297.1 or WP_001068686.1

Genes: SA69_RS11340, SA69_RS27585, WP_001018214.1, SA69_RS26845, SA69_RS12925, SA69_RS08060, SA69_RS17675, SA69_RS20115, WP_000133541.1, SA69_RS23335, SA69_RS10505, WP_001196911.1, WP_000611821.1, WP_001181566.1, SA69_RS14130, SA69_RS11555, SA69_RS07525, WP_000593248.1, WP_006760489.1, SA69_RS07445, WP_000805111.1, WP_000152297.1, WP_001068686.1, WP_001219167.1